Pathway: Steroid degradation - Sphingomonas sp. AAP5
KEGG pathway saap00984
Organism: Sphingomonas sp. AAP5 (Prokaryotes > Bacteria > Alphaproteobacteria > Sphingomonas)
Genes are placed on KEGG's reference pathway by orthology. The organism may not use every step.
Class: Metabolism > Xenobiotics biodegradation and metabolism

[Reactions]
* 3-[(3aS,4S,5R,7aS)-5-Hydroxy-7a-methyl-1-oxooctahydro-1H-inden-4-yl]-3-oxopropanoyl-CoA => Acetyl-CoA + (3aS,4S,5R,7aS)-5-Hydroxy-7a-methyl-1-oxooctahydro-1H-indene-4-carboxyl-CoA. 3-[(3aS,4S,5R,7aS)-5-Hydroxy-7a-methyl-1-oxooctahydro-1H-inden-4-yl]-3-oxopropanoyl-CoA + CoA <=> (3aS,4S,5R,7aS)-5-Hydroxy-7a-methyl-1-oxooctahydro-1H-indene-4-carboxyl-CoA + Acetyl-CoA (R13479, EC 2.3.1.16). Catalysed by acetyl-CoA acyltransferase: E2E30_02665, E2E30_12045, E2E30_17975.
* 9-Carboxy-6-methyl-3,7-dioxononanoyl-CoA => Acetyl-CoA + 7-Carboxy-4-methyl-5-oxoheptanoyl-CoA. 9-Carboxy-6-methyl-3,7-dioxononanoyl-CoA + CoA <=> 7-Carboxy-4-methyl-5-oxoheptanoyl-CoA + Acetyl-CoA (R13483, EC 2.3.1.16). Catalysed by acetyl-CoA acyltransferase: E2E30_02665, E2E30_12045, E2E30_17975.
* (25R)-3-Oxocholest-4-en-26-oyl-CoA <=> (25S)-3-Oxocholest-4-en-26-oyl-CoA (R13462, EC 5.1.99.4). Catalysed by alpha-methylacyl-CoA racemase: E2E30_10070.
* 3,24-Dioxocholest-4-en-26-oyl-CoA => Propanoyl-CoA + 3-Oxochol-4-en-24-oyl-CoA. 3,24-Dioxocholest-4-en-26-oyl-CoA + CoA <=> 3-Oxochol-4-en-24-oyl-CoA + Propanoyl-CoA (R13467, EC 2.3.1.16). Catalysed by acetyl-CoA acyltransferase: E2E30_02665, E2E30_12045, E2E30_17975.
* 3,22-Dioxochol-4-en-24-oyl-CoA => Acetyl-CoA + 3-Oxopregnene-20-carboxyl-CoA. 3,22-Dioxochol-4-en-24-oyl-CoA + CoA <=> 3-Oxopregnene-20-carboxyl-CoA + Acetyl-CoA (R13471, EC 2.3.1.16). Catalysed by acetyl-CoA acyltransferase: E2E30_02665, E2E30_12045, E2E30_17975.
